One subsystem of Enterobacter_aerogenes_KCTC_2190_SEED_model (auz107/DS_Lab), a genome-scale metabolic model of Klebsiella aerogenes KCTC 2190: 5 reactions and 16 genes.
The model file names no subsystems; reactions are grouped by the subsystem or pathway that their identifiers have in BiGG, VMH, KEGG or MetaCyc, so a group may be only a fragment of its pathway.

1. Glycerol:NAD+ oxidoreductase, EC 1.1.1.6
   NAD + Glycerol <-> H+ + NADH + Glycerone  (cytosol_0)
   Genes: kb|g.55.peg.4582 or kb|g.55.peg.691

2. ATP:glycerone phosphotransferase, EC 2.7.1.29
   ATP + Glycerone <-> ADP + Glycerone-phosphate  (cytosol_0)
   Genes: kb|g.55.peg.4373

3. Glycerol:NAD+ oxidoreductase, EC 1.1.1.1
   NAD + Glycerol <-> H+ + NADH + D-Glyceraldehyde  (cytosol_0)
   Genes: kb|g.55.peg.345 or kb|g.55.peg.2537 or kb|g.55.peg.34 or kb|g.55.peg.4844 or kb|g.55.peg.3237 or kb|g.55.peg.1299 or kb|g.55.peg.3247

4. D-Glyceraldehyde:NAD+ oxidoreductase, EC 1.2.1.3
   H2O + NAD + D-Glyceraldehyde -> 2 H+ + NADH + Glycerate  (cytosol_0)
   Genes: kb|g.55.peg.4367 or kb|g.55.peg.4000 or kb|g.55.peg.1647 or kb|g.55.peg.4622 or kb|g.55.peg.1782

5. ATP:glycerol 3-phosphotransferase, EC 2.7.1.30
   ATP + Glycerol <-> Glycerol-3-phosphate + ADP  (cytosol_0)
   Genes: kb|g.55.peg.948

Genes: kb|g.55.peg.4373, kb|g.55.peg.4582, kb|g.55.peg.691, kb|g.55.peg.345, kb|g.55.peg.2537, kb|g.55.peg.34, kb|g.55.peg.4844, kb|g.55.peg.3237, kb|g.55.peg.1299, kb|g.55.peg.3247, kb|g.55.peg.948, kb|g.55.peg.4367, kb|g.55.peg.4000, kb|g.55.peg.1647, kb|g.55.peg.4622, kb|g.55.peg.1782

Subsystem: Glycerolipid metabolism